One subsystem of Model Exported from COBRA Toolbox (CarolinSchulte/bacteroid-metabolism), a genome-scale metabolic model of an organism or community that the file does not name: 5 reactions and 4 genes.

1. phosphoribosylaminoimidazolecarboxamide formyltransferase, EC 2.1.2.3
   10-Formyltetrahydrofolate + AICAR <=> Tetrahydrofolate + FAICAR  (cytosol_0)
   Genes: RL_RS24295
   Note: Insertions in purH cause growth defects on minimal media according to Wheatley et al. 2017

2. IMP cyclohydrolase, EC 3.5.4.10
   H2O + IMP <=> FAICAR  (cytosol_0)
   Genes: RL_RS24295
   Note: Insertions in purH cause growth defects on minimal media according to Wheatley et al. 2017

3. adenylosuccinate synthetase, EC 6.3.4.4
   ATP + L-Aspartate + IMP => ADP + Phosphate + 2 H+ + Adenylosuccinate  (cytosol_0)
   Genes: RL_RS19430
   Note: PurA detected in bacteroid proteome; insertions cause growth defects on minimal media according to Wheatley et al. 2017

4. adenylosuccinate lyase, EC 4.3.2.2
   Adenylosuccinate <=> AMP + Fumarate  (cytosol_0)
   Genes: RL_RS13410
   Note: PurB detected in bacteroid proteome; gene essential for growth on minimal media according to Wheatley et al. 2017

5. adenylate kinase: AMP, EC 2.7.4.3
   ATP + AMP <=> 2 ADP  (cytosol_0)
   Genes: RL_RS09350
   Note: Adk1 detected in bacteroid proteome; gene essential for growth on minimal media according to Wheatley et al. 2017

Genes: RL_RS24295, RL_RS19430, RL_RS13410, RL_RS09350

Subsystem: Purine metabolism